Lactobacillus fructivorans strain DSM 20350 (Tjmoutinho/Lactobacillus): Fatty acid biosynthesis
Organism: Fructilactobacillus fructivorans
18 reactions and 7 genes.
The model file names no subsystems; reactions are grouped by the subsystem or pathway that their identifiers have in BiGG, VMH, KEGG or MetaCyc, so a group may be only a fragment of its pathway.

reaction | equation | compartment | EC | gene rule | PMID
rxn05324_c: Dodecanoyl-[acyl-carrier protein]:malonyl-CoA C-acyltransferase(decarboxylating, oxoacyl- and enoyl-reducing) | NADH + 2 H+ + (2E)-Dodecenoyl-[acp] → NAD + Dodecanoyl-ACP | cytosol | 1.3.1.9, 2.3.1.86 | 1614_._10_._peg_._418 | -
rxn05345_c: dodecanoyl-[acyl-carrier-protein]:malonyl-[acyl-carrier-protein] C-acyltransferase (decarboxylating) | Dodecanoyl-ACP + Malonyl-acyl-carrierprotein- → CO2 + 3-oxotetradecanoyl-acp + ACP | cytosol | 2.3.1.179, 2.3.1.180, 2.3.1.41 | (1614_._10_._peg_._420 or 1614_._10_._peg_._443 or 1614_._10_._peg_._444) and (1614_._10_._peg_._422 or 1614_._10_._peg_._439) | -
rxn05458_c: [Acyl-carrier-protein] acetyltransferase | CoA + H+ + hexadecanoyl-acp ⇌ Palmitoyl-CoA + ACP | cytosol | - | 1614_._10_._peg_._441 | -
rxn05465_c: Malonyl-CoA:[acyl-carrier-protein] S-malonyltransferase | H+ + Malonyl-CoA + ACP ⇌ CoA + Malonyl-acyl-carrierprotein- | cytosol | 2.3.1.39, 2.3.1.85, 2.3.1.86 | 1614_._10_._peg_._441 | -
rxn05346_c: butyryl-[acyl-carrier protein]:malonyl-[acyl-carrier-protein] C-acyltransferase (decarboxylating) | Butyryl-ACP + Malonyl-acyl-carrierprotein- → CO2 + 3-Oxohexanoyl-[acp] + ACP | cytosol | 2.3.1.179, 2.3.1.180, 2.3.1.41 | (1614_._10_._peg_._420 or 1614_._10_._peg_._443 or 1614_._10_._peg_._444) and (1614_._10_._peg_._422 or 1614_._10_._peg_._439) | -
rxn05349_c: acetyl-CoA:[acyl-carrier-protein] S-acetyltransferase | Acetyl-CoA + ACP ⇌ CoA + Acetyl-ACP | cytosol | 2.3.1.179, 2.3.1.180, 2.3.1.38 | (1614_._10_._peg_._420 or 1614_._10_._peg_._443 or 1614_._10_._peg_._444) and (1614_._10_._peg_._422 or 1614_._10_._peg_._439) | -
rxn05347_c: Acyl-[acyl-carrier-protein]:malonyl-[acyl-carrier-protein] C-acyltransferase (decarboxylating) | Malonyl-acyl-carrierprotein- + Acetyl-ACP → CO2 + Acetoacetyl-ACP + ACP | cytosol | 2.3.1.179, 2.3.1.180, 2.3.1.41 | (1614_._10_._peg_._420 or 1614_._10_._peg_._443 or 1614_._10_._peg_._444) and (1614_._10_._peg_._422 or 1614_._10_._peg_._439) | -
rxn05350_c: hexanoyl-[acyl-carrier protein]:malonyl-[acyl-carrier-protein] C-acyltransferase (decarboxylating) | H+ + Hexanoyl-ACP + Malonyl-acyl-carrierprotein- → CO2 + 3-oxooctanoyl-acp + ACP | cytosol | 2.3.1.179, 2.3.1.180, 2.3.1.41 | (1614_._10_._peg_._420 or 1614_._10_._peg_._443 or 1614_._10_._peg_._444) and (1614_._10_._peg_._422 or 1614_._10_._peg_._439) | -
rxn05348_c: Decanoyl-[acyl-carrier protein]:malonyl-[acyl-carrier-protein] C-acyltransferase (decarboxylating) | Decanoyl-ACP + Malonyl-acyl-carrierprotein- → CO2 + 3-oxododecanoyl-acp + ACP | cytosol | 2.3.1.179, 2.3.1.180, 2.3.1.41 | (1614_._10_._peg_._420 or 1614_._10_._peg_._443 or 1614_._10_._peg_._444) and (1614_._10_._peg_._422 or 1614_._10_._peg_._439) | -
rxn05344_c: Tetradecanoyl-[acyl-carrier protein]:malonyl-[acyl-carrier-protein] C-acyltransferase (decarboxylating) | Myristoyl-ACP + Malonyl-acyl-carrierprotein- → CO2 + 3-oxohexadecanoyl-acp + ACP | cytosol | 2.3.1.179, 2.3.1.180, 2.3.1.41 | (1614_._10_._peg_._420 or 1614_._10_._peg_._443 or 1614_._10_._peg_._444) and (1614_._10_._peg_._422 or 1614_._10_._peg_._439) | -
rxn05343_c: Octanoyl-[acyl-carrier protein]:malonyl-[acyl-carrier-protein] C-acyltransferase (decarboxylating) | Octanoyl-ACP + Malonyl-acyl-carrierprotein- → CO2 + 3-oxodecanoyl-acp + ACP | cytosol | 2.3.1.179, 2.3.1.180, 2.3.1.41 | (1614_._10_._peg_._420 or 1614_._10_._peg_._443 or 1614_._10_._peg_._444) and (1614_._10_._peg_._422 or 1614_._10_._peg_._439) | -
rxn05327_c: Decanoyl-[acyl-carrier protein]:malonyl-CoA C-acyltransferase(decarboxylating, oxoacyl- and enoyl-reducing) | NADH + 2 H+ + (2E)-Decenoyl-[acp] → NAD + Decanoyl-ACP | cytosol | 1.3.1.9, 2.3.1.86 | 1614_._10_._peg_._418 | -
rxn05322_c: Butyryl-[acyl-carrier protein]:malonyl-CoA C-acyltransferase(decarboxylating, oxoacyl- and enoyl-reducing) | NADH + 2 H+ + But-2-enoyl-[acyl-carrier protein] → NAD + Butyryl-ACP | cytosol | 1.3.1.9, 2.3.1.86 | 1614_._10_._peg_._418 | -
rxn07579_c: rxn07579 | NADH + H+ + (2E)-Octadecenoyl-[acp] ⇌ NAD + Stearoyl-[acyl-carrier protein] | cytosol | 1.3.1.-, 1.3.1.9 | 1614_._10_._peg_._418 | -
rxn05325_c: Octanoyl-[acyl-carrier protein]:malonyl-CoA C-acyltransferase(decarboxylating, oxoacyl- and enoyl-reducing) | NADH + H+ + (2E)-Octenoyl-[acp] → NAD + Octanoyl-ACP | cytosol | 1.3.1.9, 2.3.1.86 | 1614_._10_._peg_._418 | -
rxn05328_c: Hexadecanoyl-[acyl-carrier protein]:malonyl-CoA C-acyltransferase(decarboxylating, oxoacyl- and enoyl-reducing) | NADH + H+ + (2E)-Hexadecenoyl-[acp] → NAD + hexadecanoyl-acp | cytosol | 1.3.1.9, 2.3.1.86 | 1614_._10_._peg_._418 | -
rxn05323_c: Tetradecanoyl-[acyl-carrier protein]:malonyl-CoA C-acyltransferase(decarboxylating, oxoacyl- and enoyl-reducing) | NADH + 2 H+ + (2E)-Tetradecenoyl-[acp] → NAD + Myristoyl-ACP | cytosol | 1.3.1.9, 2.3.1.86 | 1614_._10_._peg_._418 | -
rxn05326_c: Hexanoyl-[acyl-carrier protein]:malonyl-CoA C-acyltransferase(decarboxylating, oxoacyl- and enoyl-reducing) | NADH + H+ + (2E)-Hexenoyl-[acp] → NAD + Hexanoyl-ACP | cytosol | 1.3.1.9, 2.3.1.86 | 1614_._10_._peg_._418 | -

Genes: 1614_._10_._peg_._420, 1614_._10_._peg_._443, 1614_._10_._peg_._444, 1614_._10_._peg_._422, 1614_._10_._peg_._439, 1614_._10_._peg_._418, 1614_._10_._peg_._441